One subsystem of Path2Models BMID000000140210, a genome-scale metabolic model of Streptomyces scabies (strain 87.22): 34 reactions and 52 genes.
The model assigns no subsystems; reactions are grouped by the KEGG pathway of their KEGG reaction, so a group may be only a fragment of its pathway. Arrows are two-way because the pipeline did not curate directions.

1. L-tyrosine:2-oxoglutarate aminotransferase, EC 2.6.1.1, 2.6.1.5, 2.6.1.57, 2.6.1.9
   2-oxoglutarate + L-tyrosine zwitterion <-> 3-(4-hydroxyphenyl)pyruvate + L-glutamate  (intracellular)
   Genes: SCAB_46391 or SCAB_68361 or SCAB_70801 or SCAB_87711

2. Prephenate:NAD+ oxidoreductase(decarboxylating), EC 1.3.1.12, 1.3.1.43, 1.3.1.52
   prephenate + NAD(+) <-> NADH(2-) + CO(2) + 3-(4-hydroxyphenyl)pyruvate  (intracellular)
   Genes: SCAB_71951 or MetaCyc_GJ76_7048_MONOMER

3. Prephenate:NADP+ oxidoreductase(decarboxylating), EC 1.3.1.13, 1.3.1.43
   CO(2) + 3-(4-hydroxyphenyl)pyruvate + NADPH <-> NADP(+) + prephenate  (intracellular)
   Genes: SCAB_71951 or MetaCyc_GJ76_7048_MONOMER

4. Shikimate:NADP+ 3-oxidoreductase, EC 1.1.1.25, 1.1.1.282
   H(+) + NADPH + 3-Dehydroshikimate <-> NADP(+) + shikimate  (intracellular)
   Genes: SCAB_12121 or SCAB_15781 or SCAB_75091 or MetaCyc_GJ76_7358_MONOMER or MetaCyc_GJ76_1497_MONOMER

5. L-quinate:NADP+ 3-oxidoreductase, EC 1.1.1.282
   H(+) + (-)-3-dehydroquinate + NADPH <-> (-)-quinate + NADP(+)  (intracellular)
   Genes: MetaCyc_GJ76_7358_MONOMER

6. L-quinate:NAD+ 3-oxidoreductase, EC 1.1.1.24, 1.1.1.282
   H(+) + NADH(2-) + (-)-3-dehydroquinate <-> (-)-quinate + NAD(+)  (intracellular)

7. R08569, EC 1.4.1.-, 1.4.1.24
   H2O + 2-amino-2,3,7-trideoxy-D-lyxo-hept-6-ulosonate + NAD(+) <-> H(+) + NADH(2-) + NH4(+) + (-)-3-dehydroquinate  (intracellular)
   Genes: SCAB_69861

8. 3-Dehydroquinate hydro-lyase, EC 4.2.1.10
   H2O + 3-Dehydroshikimate <-> (-)-3-dehydroquinate  (intracellular)
   Genes: SCAB_69501 or MetaCyc_GJ76_6804_MONOMER

9. 2-Dehydro-3-deoxy-D-arabino-heptonate 7-phosphate phosphate-lyase (cyclyzing), EC 4.2.3.4, 4.6.1.3
   (-)-3-dehydroquinate + phosphate <-> 7-phospho-2-dehydro-3-deoxy-D-arabino-heptonate  (intracellular)
   Genes: SCAB_75121 or MetaCyc_GJ76_7361_MONOMER

10. Phosphoenolpyruvate:D-erythrose-4-phosphate C-(1-carboxyvinyl)transferase (phosphate hydrolysing, 2-carboxy-2-oxoethyl-forming), EC 2.5.1.54, 4.1.2.15
   H2O + D-erythrose 4-phosphate(2-) + phosphoenolpyruvate <-> 7-phospho-2-dehydro-3-deoxy-D-arabino-heptonate + phosphate  (intracellular)
   Genes: SCAB_12021 or SCAB_67661 or MetaCyc_GJ76_6623_MONOMER

11. L-phenylalanine:NAD+ oxidoreductase (deaminating), EC 1.4.1.20, 1.4.1.9
   H2O + NAD(+) + L-phenylalanine <-> H(+) + NADH(2-) + NH4(+) + keto-phenylpyruvate  (intracellular)
   Genes: SCAB_46391 or SCAB_68361 or SCAB_70801 or SCAB_87711

12. shikimate:NAD+ 3-oxidoreductase, EC 1.1.1.-, 1.1.1.25, 1.1.1.282
   H(+) + NADH(2-) + 3-Dehydroshikimate <-> shikimate + NAD(+)  (intracellular)
   Genes: SCAB_12121 or SCAB_15781 or SCAB_75091 or MetaCyc_GJ76_1497_MONOMER

13. ATP:shikimate 3-phosphotransferase, EC 2.7.1.71
   H(+) + 3-phosphoshikimate + ADP <-> ATP + shikimate  (intracellular)
   Genes: SCAB_75111 or MetaCyc_GJ76_7360_MONOMER

14. Shikimate:pyrroloquinoline-quinone 3-oxidoreductase, EC 1.1.5.8, 1.1.99.25
   3-Dehydroshikimate + pyrroloquinoline quinol(3-) <-> pyrroloquinoline quinone + shikimate  (intracellular)
   Genes: SCAB_12121 or SCAB_15781 or SCAB_75091

15. chorismate pyruvate-lyase (amino-accepting; anthranilate-forming), EC 4.1.3.27
   H(+) + anthranilate + H2O + pyruvate <-> NH4(+) + chorismate(2-)  (intracellular)
   Genes: SCAB_68451

16. 5-O-(1-Carboxyvinyl)-3-phosphoshikimate phosphate-lyase (chorismate-forming), EC 4.2.3.5
   chorismate(2-) + phosphate <-> 5-O-(1-carboxylatovinyl)-3-phosphonatoshikimate  (intracellular)
   Genes: SCAB_75101 or MetaCyc_GJ76_7359_MONOMER

17. Phosphoenolpyruvate:3-phosphoshikimate 5-O-(1-carboxyvinyl)-transferase, EC 2.5.1.19
   3-phosphoshikimate + phosphoenolpyruvate <-> 5-O-(1-carboxylatovinyl)-3-phosphonatoshikimate + phosphate  (intracellular)
   Genes: SCAB_30421 or MetaCyc_GJ76_2940_MONOMER

18. Chorismate pyruvate-lyase (amino-accepting), EC 4.1.3.27
   H(+) + anthranilate + pyruvate + L-glutamate <-> chorismate(2-) + L-glutamine zwitterion  (intracellular)
   Genes: SCAB_68451 or MetaCyc_GJ76_6621_MONOMER or MetaCyc_GJ76_6700_MONOMER

19. Chorismate pyruvatemutase, EC 5.4.99.5
   chorismate(2-) <-> prephenate  (intracellular)
   Genes: SCAB_36061 or SCAB_58971 or SCAB_68771 or SCAB_71941 or MetaCyc_GJ76_5765_MONOMER or MetaCyc_GJ76_6732_MONOMER or MetaCyc_GJ76_7047_MONOMER or MetaCyc_GJ76_7048_MONOMER

20. prephenate hydro-lyase (decarboxylating; phenylpyruvate-forming), EC 1.3.1.12, 4.2.1.51, 4.2.1.91
   H(+) + prephenate <-> CO(2) + H2O + keto-phenylpyruvate  (intracellular)
   Genes: SCAB_46571 or MetaCyc_GJ76_4524_MONOMER

21. 1-(2-Carboxyphenylamino)-1-deoxy-D-ribulose-5-phosphate carboxy-lyase(cyclizing), EC 4.1.1.48
   H(+) + 1-(2-carboxylatophenylamino)-1-deoxy-D-ribulose 5-phosphate(3-) <-> CO(2) + H2O + (1S,2R)-1-C-(indol-3-yl)glycerol 3-phosphate(2-)  (intracellular)
   Genes: SCAB_68491 or MetaCyc_GJ76_6704_MONOMER

22. L-serine hydro-lyase [adding 1-C-(indol-3-yl)glycerol 3-phosphate; L-tryptophan and glyceraldehyde-3-phosphate-forming], EC 4.2.1.20
   H2O + D-glyceraldehyde 3-phosphate + L-tryptophan zwitterion <-> L-serine + (1S,2R)-1-C-(indol-3-yl)glycerol 3-phosphate(2-)  (intracellular)
   Genes: SCAB_68501 or SCAB_68511 or MetaCyc_GJ76_6705_MONOMER

23. (1S,2R)-1-C-(indol-3-yl)glycerol 3-phosphate D-glyceraldehyde-3-phosphate-lyase, EC 4.1.2.8, 4.2.1.20
   indole + D-glyceraldehyde 3-phosphate <-> (1S,2R)-1-C-(indol-3-yl)glycerol 3-phosphate(2-)  (intracellular)
   Genes: SCAB_68511 or MetaCyc_GJ76_6705_MONOMER or MetaCyc_GJ76_6706_MONOMER

24. L-serine hydro-lyase (adding indole; L-tryptophan-forming), EC 4.2.1.122, 4.2.1.20
   H2O + L-tryptophan zwitterion <-> indole + L-serine  (intracellular)
   Genes: SCAB_68501 or SCAB_68511 or MetaCyc_GJ76_6705_MONOMER

25. L-arogenate hydro-lyase (decarboxylating; L-phenylalanine-forming), EC 4.2.1.51, 4.2.1.91
   H(+) + L-arogenate(1-) <-> CO(2) + H2O + L-phenylalanine  (intracellular)
   Genes: SCAB_46571

26. L-Phenylalanine:2-oxoglutarate aminotransferase, EC 2.6.1.1, 2.6.1.24, 2.6.1.42, 2.6.1.5, 2.6.1.57, 2.6.1.58, 2.6.1.60, 2.6.1.7, 2.6.1.9
   2-oxoglutarate + L-phenylalanine <-> keto-phenylpyruvate + L-glutamate  (intracellular)
   Genes: SCAB_46391 or SCAB_68361 or SCAB_70801 or SCAB_87711 or MetaCyc_GJ76_3611_MONOMER or MetaCyc_GJ76_4103_MONOMER

27. L-Phenylalanine:oxygen oxidoreductase (deaminating), EC 1.4.3.2
   H2O + dioxygen + L-phenylalanine <-> NH4(+) + keto-phenylpyruvate + hydrogen peroxide  (intracellular)
   Genes: SCAB_46391 or SCAB_68361 or SCAB_70801 or SCAB_87711

28. L-Tyrosine:oxygen oxidoreductase (deaminating), EC 1.4.3.2
   H(+) + H2O + dioxygen + L-tyrosine zwitterion <-> H(+) + NH4(+) + 3-(4-hydroxyphenyl)pyruvate + hydrogen peroxide  (intracellular)
   Genes: SCAB_46391 or SCAB_68361 or SCAB_70801 or SCAB_87711

29. L-tyrosine:pyruvate aminotransferase, EC 2.6.1.58
   pyruvate + L-tyrosine zwitterion <-> 3-(4-hydroxyphenyl)pyruvate + L-alanine zwitterion  (intracellular)
   Genes: SCAB_46391 or SCAB_68361 or SCAB_70801 or SCAB_87711

30. L-phenylalanine:pyruvate aminotransferase, EC 2.6.1.58
   pyruvate + L-phenylalanine <-> keto-phenylpyruvate + L-alanine zwitterion  (intracellular)
   Genes: SCAB_46391 or SCAB_68361 or SCAB_70801 or SCAB_87711

31. N-(5-Phospho-D-ribosyl)anthranilate:pyrophosphate phosphoribosyl-transferase, EC 2.4.2.18
   anthranilate + 5-phosphoribosyl diphosphate <-> diphosphate(3-) + N-(5-phosphonato-beta-D-ribosyl)anthranilate  (intracellular)
   Genes: SCAB_67381 or MetaCyc_GJ76_6596_MONOMER

32. N-(5-Phospho-beta-D-ribosyl)anthranilate ketol-isomerase, EC 5.3.1.24
   N-(5-phosphonato-beta-D-ribosyl)anthranilate <-> 1-(2-carboxylatophenylamino)-1-deoxy-D-ribulose 5-phosphate(3-)  (intracellular)
   Genes: SCAB_68401 or SCAB_81741 or MetaCyc_GJ76_8004_MONOMER

33. 3-dehydroshikimate hydro-lyase, EC 4.2.1.118
   3-Dehydroshikimate <-> H2O + 3,4-dihydroxybenzoate  (intracellular)
   Genes: MetaCyc_GJ76_1496_MONOMER

34. 2-oxopropanal:D-fructose 1,6-bisphosphate glycerone-phosphotransferase, EC 2.2.1.11
   methylglyoxal + D-fructofuranose 1,6-bisphosphate(4-) <-> 1-deoxy-D-threo-hexo-2,5-diulose 6-phosphate + D-glyceraldehyde 3-phosphate  (intracellular)
   Genes: MetaCyc_GJ76_4093_MONOMER

Genes: SCAB_68501, SCAB_68511, MetaCyc_GJ76_6705_MONOMER, SCAB_46391, SCAB_68361, SCAB_70801, SCAB_87711, MetaCyc_GJ76_3611_MONOMER, MetaCyc_GJ76_4103_MONOMER, SCAB_12021, SCAB_67661, MetaCyc_GJ76_6623_MONOMER, SCAB_75101, MetaCyc_GJ76_7359_MONOMER, MetaCyc_GJ76_6706_MONOMER, SCAB_68491, MetaCyc_GJ76_6704_MONOMER, SCAB_68401, SCAB_81741, MetaCyc_GJ76_8004_MONOMER, SCAB_67381, MetaCyc_GJ76_6596_MONOMER, SCAB_68451, MetaCyc_GJ76_6621_MONOMER, MetaCyc_GJ76_6700_MONOMER, SCAB_36061, SCAB_58971, SCAB_68771, SCAB_71941, MetaCyc_GJ76_5765_MONOMER, MetaCyc_GJ76_6732_MONOMER, MetaCyc_GJ76_7047_MONOMER, MetaCyc_GJ76_7048_MONOMER, SCAB_46571, MetaCyc_GJ76_4524_MONOMER, SCAB_71951, SCAB_30421, MetaCyc_GJ76_2940_MONOMER, SCAB_75111, MetaCyc_GJ76_7360_MONOMER, SCAB_12121, SCAB_15781, SCAB_75091, MetaCyc_GJ76_7358_MONOMER, MetaCyc_GJ76_1497_MONOMER, SCAB_69501, MetaCyc_GJ76_6804_MONOMER, SCAB_75121, MetaCyc_GJ76_7361_MONOMER, SCAB_69861, MetaCyc_GJ76_1496_MONOMER, MetaCyc_GJ76_4093_MONOMER

Subsystem: Phenylalanine, tyrosine and tryptophan biosynthesis